One subsystem of Saccharomyces cerevisiae S288C_GCF_000146045.2.seed (wupeng1998/PEAR), a genome-scale metabolic model of Saccharomyces cerevisiae S288C: 12 reactions and 11 genes.
The model file names no subsystems; reactions are grouped by the subsystem or pathway that their identifiers have in BiGG, VMH, KEGG or MetaCyc, so a group may be only a fragment of its pathway.

reaction | equation | compartment | EC | gene rule | PMID
N-Ribosylnicotinamide:orthophosphate ribosyltransferase | Phosphate + N-Ribosylnicotinamide ⇌ H+ + Nicotinamide + Ribose 1-phosphate | cytosol | 2.4.2.1 | NP_013310.1 or NP_013310.1 | -
Nicotinamide amidohydrolase | H2O + Nicotinamide → NH3 + Niacin | cytosol | 3.5.1.19, 3.5.1.4 | NP_011478.3 | -
nicotinic acid mononucleotide pyrophosphorylase | H2O + ATP + PRPP + Niacin → ADP + Phosphate + PPi + H+ + Nicotinate ribonucleotide | cytosol | 2.4.2.11, 6.3.4.21 | NP_014852.1 | -
Nicotinate D-ribonucleotide phosphohydrolase | H2O + Nicotinate ribonucleotide → Phosphate + Nicotinate D-ribonucleoside | cytosol | 3.1.3.5 | NP_012071.1 | -
Nicotinate D-ribonucleoside:orthophosphate ribosyltransferase | Phosphate + Nicotinate D-ribonucleoside ⇌ H+ + Niacin + Ribose 1-phosphate | cytosol | 2.4.2.1 | NP_013310.1 | -
Nicotinate D-ribonucleotide:diphosphate phosphoribosyltransferase | PPi + Nicotinate ribonucleotide ⇌ PRPP + Niacin | cytosol | 2.4.2.11 | NP_014852.1 | -
Nicotinate-nucleotide:pyrophosphate phosphoribosyltransferase (carboxylating) | H+ + PRPP + Quinolinate → CO2 + PPi + Nicotinate ribonucleotide | cytosol | 2.4.2.19 | NP_602317.3 | -
ATP:nicotinamide-nucleotide adenylyltransferase | ATP + Nicotinate ribonucleotide → PPi + Deamido-NAD | cytosol | 2.7.7.1, 2.7.7.18 | - | -
deamido-NAD+:ammonia ligase (AMP-forming) | ATP + NH3 + Deamido-NAD → NAD + PPi + AMP + 2 H+ | cytosol | 6.3.1.5, 6.3.5.1 | NP_011941.1 | -
NAD+ phosphohydrolase | H2O + NAD → AMP + 2 H+ + Nicotinamide ribonucleotide | cytosol | 3.6.1.22, 3.6.1.9 | NP_011448.3 | -
ATP:N-ribosylnicotinamide 5'-phosphotransferase | ATP + N-Ribosylnicotinamide → ADP + H+ + Nicotinamide ribonucleotide | cytosol | 2.7.1.22 | NP_014270.1 | -
ATP:NAD+ 2'-phosphotransferase | ATP + NAD → NADP + ADP + H+ | cytosol | 2.7.1.23 | NP_010873.1 or NP_015136.1 or NP_012583.1 | -

Genes: NP_012071.1, NP_602317.3, NP_011478.3, NP_013310.1, NP_014852.1, NP_011448.3, NP_014270.1, NP_010873.1, NP_015136.1, NP_012583.1, NP_011941.1

Subsystem: Nicotinate and nicotinamide metabolism